One subsystem of KBase model GCF_000230555.1, a genome-scale metabolic model of Pelagibacterium halotolerans B2: 11 reactions and 9 genes.
The model file names no subsystems; reactions are grouped by the subsystem or pathway that their identifiers have in BiGG, VMH, KEGG or MetaCyc, so a group may be only a fragment of its pathway.

1. CoA:apo-[acyl-carrier-protein] pantetheinephosphotransferase, EC 2.7.8.-, 2.7.8.7
   CoA + apo-ACP ⇌ Adenosine 3-5-bisphosphate + ACP  (cytosol)
   Genes: KKY_RS05315
   KEGG R01625

2. ATP:pantothenate 4'-phosphotransferase, EC 2.7.1.33
   ATP + PAN ⇌ ADP + H+ + 4-phosphopantothenate  (cytosol)
   Genes: KKY_RS16330
   KEGG R03018

3. (R)-4'-Phosphopantothenate:L-cysteine ligase, EC 6.3.2.5
   CTP + L-Cysteine + 4-phosphopantothenate → PPi + CMP + 2 H+ + (R)-4'-Phosphopantothenoyl-L-cysteine  (cytosol)
   Genes: KKY_RS16680
   KEGG R04231

4. N-[(R)-4'-Phosphopantothenoyl]-L-cysteine carboxy-lyase, EC 4.1.1.36
   H+ + (R)-4'-Phosphopantothenoyl-L-cysteine → CO2 + Phosphopantetheine  (cytosol)
   Genes: KKY_RS16680
   KEGG R03269

5. ATP:pantetheine-4'-phosphate adenylyltransferase, EC 2.7.7.3
   ATP + Phosphopantetheine ⇌ PPi + Dephospho-CoA  (cytosol)
   Genes: KKY_RS07000
   KEGG R03035

6. ATP:dephospho-CoA 3'-phosphotransferase, EC 2.7.1.24
   ATP + Dephospho-CoA → ADP + CoA + H+  (cytosol)
   Genes: KKY_RS16235
   KEGG R00130

7. (R)-4'-Phosphopantothenate:L-cysteine ligase, EC 6.3.2.5, 6.3.2.51
   ATP + L-Cysteine + 4-phosphopantothenate → PPi + AMP + 2 H+ + (R)-4'-Phosphopantothenoyl-L-cysteine  (cytosol)
   Genes: KKY_RS16680
   KEGG R04230

8. (R)-Pantoate:NADP+ 2-oxidoreductase, EC 1.1.1.169
   NADP + Pantoate ⇌ NADPH + H+ + 2-Dehydropantoate  (cytosol)
   Genes: KKY_RS09350
   KEGG R02472

9. 5,10-Methylenetetrahydrofolate:3-methyl-2-oxobutanoate hydroxymethyltransferase, EC 2.1.2.11
   H2O + 3-Methyl-2-oxobutanoate + 5-10-Methylenetetrahydrofolate ⇌ Tetrahydrofolate + 2-Dehydropantoate  (cytosol)
   Genes: KKY_RS08280
   KEGG R01226

10. 2,3-Dihydroxy-3-methylbutanoate:NADP+ oxidoreductase (isomerizing), EC 1.1.1.86
   NADPH + H+ + ALCTT ⇌ NADP + 2,3-Dihydroxy-isovalerate  (cytosol)
   Genes: KKY_RS09350
   KEGG R03051

11. 2,3-Dihydroxy-3-methylbutanoate hydro-lyase, EC 4.2.1.9
   2,3-Dihydroxy-isovalerate → H2O + 3-Methyl-2-oxobutanoate  (cytosol)
   Genes: KKY_RS12555 and KKY_RS03140
   KEGG R01209

Genes: KKY_RS16680, KKY_RS12555, KKY_RS03140, KKY_RS16235, KKY_RS07000, KKY_RS05315, KKY_RS16330, KKY_RS09350, KKY_RS08280

Subsystem: Pantothenate and CoA biosynthesis